One subsystem of 1208 (emmaatlls/git_repository_emma), a genome-scale metabolic model of an organism or community that the file does not name: 13 reactions and 18 genes.
The model file names no subsystems; reactions are grouped by the subsystem or pathway that their identifiers have in BiGG, VMH, KEGG or MetaCyc, so a group may be only a fragment of its pathway.

1. 4 hydroxybenzoate NADPHoxygen oxidoreductase  3 hydroxylating, EC 1.14.13.2, 1.14.13.33
   4-Hydroxybenzoate + H+ + NADPH + O2 => 3,4-Dihydroxybenzoate + H2O + NADP+  (cytosol)
   Genes: GJPKOK_00230

2. Protocatechuate 3 4 dioxygenase, EC 1.13.11.3
   3,4-Dihydroxybenzoate + O2 => Cis,cis-Butadiene-1,2,4-tricarboxylate + 2 H+  (cytosol)
   Genes: GJPKOK_00214 and GJPKOK_00215

3. 3 carboxy cis cis muconate cycloisomerase, EC 5.5.1.2
   Cis,cis-Butadiene-1,2,4-tricarboxylate + H+ => 4-Carboxymuconolactone  (cytosol)
   Genes: GJPKOK_00216

4. 4-CARBOXYMUCONOLACTONE-DECARBOXYLASE-RXN, EC 4.1.1.44
   4-Carboxymuconolactone + H+ => 5-Oxo-4,5-dihydrofuran-2-acetate + CO2  (cytosol)
   Genes: GJPKOK_00219

5. Mucolactone isomerase, EC 5.3.3.4
   Mucolactone <=> 5-Oxo-4,5-dihydrofuran-2-acetate  (cytosol)
   Genes: GJPKOK_00357

6. 3-oxoadipate enol-lactone hydrolase, EC 3.1.1.24
   5-Oxo-4,5-dihydrofuran-2-acetate + H2O => 3-Oxoadipate + H+  (cytosol)
   Genes: GJPKOK_00217 or GJPKOK_00218

7. 3-oxoadipate CoA-transferase, EC 2.8.3.6
   3-Oxoadipate + Succinyl-CoA => 3-Oxoadipyl-CoA + Succinate  (cytosol)
   Genes: GJPKOK_00221 and GJPKOK_00222

8. Benzoate 1,2-dioxygenase, EC 1.14.12.10
   Benzoate + H+ + NADH + O2 => Cis-1,2-Dihydroxycyclohexa-3,5-diene-1-carboxylate + NAD+  (cytosol)
   Genes: GJPKOK_00350 or (GJPKOK_00350 and GJPKOK_00351 and GJPKOK_00352)

9. 1,2-dihydrodihydroxybenzoate dehydrogenase, EC 1.3.1.25
   Cis-1,2-Dihydroxycyclohexa-3,5-diene-1-carboxylate + NAD+ => Catechol + CO2 + NADH  (cytosol)
   Genes: GJPKOK_00354

10. Catechol 1,2-dioxygenase;, EC 1.13.11.1
   Catechol + O2 => Cis,cis-Muconate + 2 H+  (cytosol)
   Genes: GJPKOK_00349

11. Muconate cycloisomerase, EC 5.5.1.1
   Cis,cis-Muconate + H+ <=> Mucolactone  (cytosol)
   Genes: GJPKOK_00358

12. Dehydroshikimate dehydratase, EC 4.2.1.118
   3-Dehydroshikimate => 3,4-Dihydroxybenzoate + H2O  (cytosol)
   Genes: GJPKOK_00213

13. Vanillateoxygen oxidoreductase  demethylating, EC 1.14.13.82
   H+ + NADH + O2 + Vanillate => 3,4-Dihydroxybenzoate + Formaldehyde + H2O + NAD+  (cytosol)
   Genes: GJPKOK_01091

Genes: GJPKOK_00221, GJPKOK_00222, GJPKOK_00219, GJPKOK_00230, GJPKOK_00350, GJPKOK_00351, GJPKOK_00352, GJPKOK_00354, GJPKOK_00349, GJPKOK_00213, GJPKOK_00358, GJPKOK_00216, GJPKOK_00357, GJPKOK_00217, GJPKOK_00218, GJPKOK_00214, GJPKOK_00215, GJPKOK_01091

Subsystem: Aromatic Compounds Degradation, B Ketoadipate pathway